One subsystem of Model Exported from COBRA Toolbox (Rimmi-K/chkn26), a genome-scale metabolic model of an organism or community that the file does not name: 13 reactions and 10 genes.
The model file names no subsystems; reactions are grouped by the subsystem or pathway that their identifiers have in BiGG, VMH, KEGG or MetaCyc, so a group may be only a fragment of its pathway.

1. RE1978
   Anandamide + H2O ⇌ arachidonate + Ethanolamine  (cytosol)

2. Arachidonate 5-lipoxygenase, EC 1.13.11.34
   arachidonate + O2 → 5(S)-HPETE(1-)  (cytosol)
   Genes: G_423769 [ALOX5]

3. Arachidonate 5-lipoxygenase, EC 1.13.11.34
   5(S)-HPETE(1-) → H2O + leukotriene A4(1-)  (cytosol)
   Genes: G_423769 [ALOX5]

4. Leukotriene A-4 hydrolase, EC 3.3.2.6
   H2O + leukotriene A4(1-) → leukotriene B4(1-)  (cytosol)
   Genes: G_417918 [LTA4H]

5. Arachidonate 15-lipoxygenase, EC 1.13.11.-
   arachidonate + O2 → 15(S)-HPETE(1-)  (cytosol)
   Genes: G_425997 [ALOX15B]

6. Prostaglandin G/H synthase, EC 1.14.99.1
   arachidonate + H+ + NADPH + 2 O2 → H2O + NADP+ + prostaglandin H2(1-)  (cytosol)
   Genes: G_396451 [PTGS2]

7. Prostaglandin-H2 D-isomerase [Precursor], EC 5.3.99.2
   prostaglandin H2(1-) ⇌ prostaglandin D2(1-)  (cytosol)
   Genes: G_374110 [PTGDS] or G_395863 [HPGDS]

8. RE2050, EC 1.14.99.1
   2-Arachidonoylglycerol + O2 → 12-hydroperoxyeicosatetraenoate glyceryl ester  (cytosol)

9. Prostaglandin G/H synthase, ER, EC 1.14.99.1
   arachidonate + H+ + NADPH + 2 O2 → H2O + NADP+ + prostaglandin H2(1-)  (endoplasmic Reticulum)
   Genes: G_396451 [PTGS2] or G_427752 [PTGS1]

10. Thromboxane-A synthase, ER, EC 5.3.99.5
   prostaglandin H2(1-) → thromboxane A2(1-)  (endoplasmic Reticulum)
   Genes: G_418101 [TBXAS1]

11. Carbonyl reductase [NADPH] 1, EC 1.1.1.184
   H+ + NADPH + 15-dehydro-prostaglandin E1(1-) → NADP+ + prostaglandin E1(1-)  (cytosol)
   Genes: G_418512 [CBR3]

12. Carbonyl reductase [NADPH] 1, EC 1.1.1.189, 1.1.1.184
   H+ + NADPH + prostaglandin E2(1-) → NADP+ + prostaglandin F2alpha(1-)  (cytosol)
   Genes: G_418512 [CBR3]

13. Leukotriene C4 synthase, ER, EC 4.4.1.20
   Reduced glutathione + leukotriene A4(1-) → leukotriene C4(2-)  (endoplasmic Reticulum)
   Genes: G_770665 [LTC4SL]

Subsystem: EICOSANOID METABOLISM